Transport, extracellular in an organism or community that the file does not name
Subsystem of SRR9206042.asm1 (Gibbons-Lab/2021_microbiome_course_data), a genome-scale metabolic model of an organism or community that the file does not name. It holds 33 reactions and 20 genes.
The model file names no subsystems; reactions are grouped by the subsystem or pathway that their identifiers have in BiGG, VMH, KEGG or MetaCyc, so a group may be only a fragment of its pathway.

- Acetaldehyde [extracellular space] <=> Acetaldehyde [cytosol]. Acetaldehyde reversible transport, spontaneous (no gene). MetaNetX MNXR95212.
- N-Acetyl-L-glutamate [cytosol] <=> N-Acetyl-L-glutamate [extracellular space]. Transport of N-Acetyl-L-Glutamate, Diffusion, no gene assigned.
- N-Acetyl-D-mannosamine [extracellular space] + Phosphoenolpyruvate [cytosol] => N-Acetyl-D-mannosamine 6-phosphate [cytosol] + Pyruvate [cytosol]. N-acetyl-D-mannosamine transport via PTS, encoded by k141_37_62. MetaNetX MNXR95275.
- 2-Oxoglutarate [extracellular space] + H+ [extracellular space] => 2-Oxoglutarate [cytosol] + H+ [cytosol]. 2 oxoglutarate reversible transport via symport, encoded by k141_57_203. Rhea 29011, 29012; MetaNetX MNXR95661.
- L-Alanine [extracellular space] + H+ [extracellular space] => L-Alanine [cytosol] + H+ [cytosol]. L alanine reversible transport via proton symport, encoded by k141_44_233. Rhea 29443, 29444; MetaNetX MNXR95704.
- L-Alanine [extracellular space] + Sodium [extracellular space] => L-Alanine [cytosol] + Sodium [cytosol]. Alanine-Sodium symporter, encoded by k141_44_233 or k141_44_314. Rhea 29283, 29284; MetaNetX MNXR95692.
- L-Asparagine [extracellular space] + Sodium [extracellular space] => L-Asparagine [cytosol] + Sodium [cytosol]. L-asparagine transport in via sodium symport, encoded by k141_44_314. MetaNetX MNXR96057.
- Benzoate [extracellular space] <=> Benzoate [cytosol]. Benzoate transport (diffusion), spontaneous (no gene). Rhea 32811, 32812; MetaNetX MNXR96370.
- ATP [cytosol] + 2 Calcium [cytosol] + H2O [cytosol] => ADP [cytosol] + 2 Calcium [extracellular space] + H+ [extracellular space] + Phosphate [cytosol]. CAATPS, encoded by k141_8_9. MetaNetX MNXR96438.
- CO2 [extracellular space] <=> CO2 [cytosol]. CO2 transporter via diffusion, encoded by k141_57_77 (can also be spontaneous). MetaNetX MNXR96810.
- Ethanolamine [extracellular space] <=> Ethanolamine [cytosol]. Ethanolamine transport via diffusion  extracellular, no gene assigned. Rhea 32747, 32748; MetaNetX MNXR97974.
- Fe2+ [extracellular space] => Fe2+ [cytosol]. Iron  II  transport, encoded by k141_12_86 or k141_32_35 or k141_37_44 or k141_64_308. Rhea 28486, 28487; MetaNetX MNXR99505.
- Formate [cytosol] => Formate [extracellular space]. Formate transport via diffusion, encoded by k141_42_169. Rhea 29679, 29680; MetaNetX MNXR99620.
- Glycolaldehyde [extracellular space] <=> Glycolaldehyde [cytosol]. Glycoaldehydye reversible transport, no gene assigned. MetaNetX MNXR100061.
- D-Glyceraldehyde [extracellular space] <=> D-Glyceraldehyde [cytosol]. Glyceraldehyde facilitated diffusion, encoded by k141_57_77. MetaNetX MNXR100311.
- Glycerol [cytosol] <=> Glycerol [extracellular space]. Glycerol transport via channel, encoded by k141_57_77. Rhea 29675, 29676; MetaNetX MNXR100343.
- Glycine [extracellular space] + H+ [extracellular space] => Glycine [cytosol] + H+ [cytosol]. Glycine reversible transport via proton symport, encoded by k141_44_233. Rhea 28899, 28900; MetaNetX MNXR100368.
- Glycine [extracellular space] + Sodium [extracellular space] => Glycine [cytosol] + Sodium [cytosol]. Glycine transport via sodium symport, encoded by k141_44_233 or k141_44_314. MetaNetX MNXR100351.
- Guanine [extracellular space] <=> Guanine [cytosol]. Guanine transport, encoded by k141_57_33. MetaNetX MNXR100465.
- H2O [extracellular space] <=> H2O [cytosol]. H2O transport via diffusion, encoded by k141_57_77 (can also be spontaneous). Rhea 29667, 29668; MetaNetX MNXR98641.
- H+ [extracellular space] + Lactose [extracellular space] => H+ [cytosol] + Lactose [cytosol]. Lactose transport via proton symport, no gene assigned. Rhea 28867, 28868; MetaNetX MNXR101025.
- H+ [extracellular space] + D-Mannose [extracellular space] => H+ [cytosol] + D-Mannose [cytosol]. D mannose transport in via proton symport, encoded by k141_44_205 or k141_45_19. MetaNetX MNXR101403.
- H+ [extracellular space] + Sodium [cytosol] => H+ [cytosol] + Sodium [extracellular space]. Sodium proton antiporter  HNA is 11, encoded by k141_44_463 or k141_46_125 or k141_8_43 or k141_8_80. Rhea 29419, 29420; MetaNetX MNXR101803.
- Nicotinamide [extracellular space] <=> Nicotinamide [cytosol]. Nicotinamide acid uptake, no gene assigned. MetaNetX MNXR101918.
- Ammonium [extracellular space] <=> Ammonium [cytosol]. Ammonia reversible transport, encoded by k141_57_77. Rhea 28747, 28748; MetaNetX MNXR101950.
- Nitric oxide [extracellular space] <=> Nitric oxide [cytosol]. NO transport (diffusion), no gene assigned. MetaNetX MNXR101998.
- Octadecenoate (n-C18:1) [extracellular space] <=> Octadecenoate (n-C18:1) [cytosol]. Octadecenoate  n C181  transport in via uniport, no gene assigned. Rhea 33655, 33656; MetaNetX MNXR99110.
- Protoheme [extracellular space] <=> Protoheme [cytosol]. Heme transport, no gene assigned. MetaNetX MNXR102625.
- H+ [extracellular space] + Phosphate [extracellular space] => H+ [cytosol] + Phosphate [cytosol]. Phosphate reversible transport via symport, encoded by k141_44_238. Rhea 29939, 29940; MetaNetX MNXR102872.
- H+ [extracellular space] + Spermidine [cytosol] => H+ [cytosol] + Spermidine [extracellular space]. Spermidine transport in via proton antiport, encoded by k141_64_38. Rhea 28735, 28736; MetaNetX MNXR104497.
- Thymine [extracellular space] <=> Thymine [cytosol]. Thymine reversible transport via facilated diffusion, encoded by k141_57_33. MetaNetX MNXR104853.
- Uracil [extracellular space] <=> Uracil [cytosol]. Uracil transport via facilated diffusion, encoded by k141_57_33. Rhea 27318, 27319; MetaNetX MNXR105147.
- D-Xylose [extracellular space] <=> D-Xylose [cytosol]. D xylose reversible transport, no gene assigned. MetaNetX MNXR105270.

Genes: k141_37_62, k141_57_203, k141_44_233, k141_44_314, k141_8_9, k141_57_77, k141_12_86, k141_32_35, k141_37_44, k141_64_308, k141_42_169, k141_57_33, k141_44_205, k141_45_19, k141_44_463, k141_46_125, k141_8_43, k141_8_80, k141_44_238, k141_64_38